One subsystem of GCA_040096145.1 (dienerlab/2026_strain_course), a genome-scale metabolic model of an organism or community that the file does not name: 8 reactions and 5 genes.

- H2O + NAD + L-Glutamate <=> H+ + NH3 + NADH + 2-Oxoglutarate in the cytosol. L-Glutamate:NAD+ oxidoreductase (deaminating) (EC 1.4.1.3), encoded by JBBMFH010000004_1_217.
- NAD + (S)-2-Hydroxyglutarate <=> H+ + NADH + 2-Oxoglutarate in the cytosol. (S)-alpha-hydroxyglutarate dehydrogenase (EC 1.1.1.399), encoded by JBBMFH010000016_1_102.
- NAD + 2-Hydroxyglutarate <=> H+ + NADH + 2-Oxoglutarate in the cytosol. rxn11732 (EC 1.1.1.399), encoded by JBBMFH010000016_1_102.
- NAD + (R)-2-Hydroxyglutarate <=> H+ + NADH + 2-Oxoglutarate in the cytosol. KETOGLUTREDUCT-RXN (EC 1.1.1.399), encoded by JBBMFH010000016_1_102.
- Propionate + Lactoyl-CoA <=> H+ + L-Lactate + Propionyl-CoA in the cytosol. lactoyl-CoA:propanoate CoA-transferase (EC 2.8.3.1), encoded by JBBMFH010000031_1_34.
- Acetyl-CoA + Propionate <=> Acetate + Propionyl-CoA in the cytosol. Acetyl-CoA:propanoate CoA-transferase (EC 2.8.3.1), encoded by JBBMFH010000031_1_34.
- Acetate + Lactoyl-CoA <=> H+ + L-Lactate + Acetyl-CoA in the cytosol. rxn03798 (EC 2.8.3.1), encoded by JBBMFH010000031_1_34.
- H2O + 2-amino-2-deoxyisochorismic acid => H+ + Pyruvate + trans-2,3-dihydro-3-hydroxyanthranilic acid in the cytosol. phenazine-1-carboxylic acid synthesis, step 2 (EC 1.1.1.399), encoded by JBBMFH010000005_1_12 or JBBMFH010000014_1_115 or JBBMFH010000016_1_102.

Genes: JBBMFH010000004_1_217, JBBMFH010000031_1_34, JBBMFH010000016_1_102, JBBMFH010000005_1_12, JBBMFH010000014_1_115

Subsystem: L-glutamate degradation XI (reductive Stickland reaction)